Sulfur metabolism - Escherichia coli O18:K1:H7 UTI89 (UPEC)
KEGG pathway eci00920
Organism: Escherichia coli O18:K1:H7 UTI89 (UPEC) (Prokaryotes > Bacteria > Enterobacteria > Escherichia)
Derived from the reference map by orthology, which does not show that the pathway is active here.
Class: Metabolism > Energy metabolism

## Assimilatory sulfate reduction, sulfate => H2S (module M00176, complete in this genome)
Step 1: Sulfate <=> Adenylyl sulfate. ATP + Sulfate <=> Diphosphate + Adenylyl sulfate (R00529, EC 2.7.7.4). Catalysed by sulfate adenylyltransferase subunit 1: cysN (UTI89_C3122); sulfate adenylyltransferase subunit 2: cysD (UTI89_C3123).
Step 2: Adenylyl sulfate => 3'-Phosphoadenylyl sulfate. ATP + Adenylyl sulfate <=> ADP + 3'-Phosphoadenylyl sulfate (R00509, EC 2.7.1.25). Catalysed by adenylylsulfate kinase: cysC (UTI89_C3121).
Step 3: 3'-Phosphoadenylyl sulfate => Sulfite. Thioredoxin + 3'-Phosphoadenylyl sulfate <=> Thioredoxin disulfide + Sulfite + Adenosine 3',5'-bisphosphate (R02021, EC 1.8.4.8). Catalysed by phosphoadenosine phosphosulfate reductase: cysH (UTI89_C3126).
Step 4: Sulfite <=> Hydrogen sulfide. Hydrogen sulfide + 3 NADP+ + 3 H2O <=> Sulfite + 3 NADPH + 3 H+ (R00858, EC 1.8.1.2). Catalysed by sulfite reductase (NADPH) flavoprotein alpha-component: cysJ (UTI89_C3128); sulfite reductase (NADPH) hemoprotein beta-component: cysI (UTI89_C3127).

## Cysteine biosynthesis, serine => cysteine (module M00021, complete in this genome)
Step 1: L-Serine => O-Acetyl-L-serine. L-Serine + Acetyl-CoA <=> O-Acetyl-L-serine + CoA (R00586, EC 2.3.1.30). Catalysed by serine O-acetyltransferase: cysE (UTI89_C4148).
Step 2: O-Acetyl-L-serine + Hydrogen sulfide => L-Cysteine. O-Acetyl-L-serine + Hydrogen sulfide <=> L-Cysteine + Acetate (R00897, EC 2.5.1.47). Catalysed by cysteine synthase: cysK (UTI89_C2747).

## Further reactions
  3'-Phosphoadenylyl sulfate => Adenylyl sulfate. 3'-Phosphoadenylyl sulfate + H2O <=> Adenylyl sulfate + Orthophosphate (R00508, EC 3.1.3.7). Catalysed by 3'(2'), 5'-bisphosphate nucleotidase: cysQ (UTI89_C4823).
  O-Succinyl-L-homoserine + Hydrogen sulfide => Succinate + L-Homocysteine. O-Succinyl-L-homoserine + Hydrogen sulfide <=> L-Homocysteine + Succinate (R01288, EC 2.5.1.48). Catalysed by cystathionine gamma-synthase: metB (UTI89_C4524).
  Dimethyl sulfoxide => Dimethyl sulfide. Dimethyl sulfide + Menaquinone + H2O <=> Dimethyl sulfoxide + Menaquinol (R09501, EC 1.8.5.3). Catalysed by anaerobic dimethyl sulfoxide reductase subunit A: dmsA (UTI89_C0967); anaerobic dimethyl sulfoxide reductase subunit B: dmsB (UTI89_C0968); anaerobic dimethyl sulfoxide reductase subunit C: dmsC (UTI89_C0969).
  Thiosulfate => Sulfite. Thiosulfate + Cyanide ion <=> Sulfite + Thiocyanate (R01931, EC 2.8.1.1). Catalysed by thiosulfate/3-mercaptopyruvate sulfurtransferase: sseA (UTI89_C2843); thiosulfate sulfurtransferase: glpE (UTI89_C3925); thiosulfate sulfurtransferase: pspE (UTI89_C1578).
  Thiosulfate <=> Hydrogen sulfide + Sulfite. Thiosulfate + Menaquinol <=> Sulfite + Hydrogen sulfide + Menaquinone (R10149, EC 1.8.5.5). Catalysed by thiosulfate reductase cytochrome b subunit: ydhU (UTI89_C1862).
  L-Homoserine => O-Succinyl-L-homoserine. Succinyl-CoA + L-Homoserine <=> CoA + O-Succinyl-L-homoserine (R01777, EC 2.3.1.46). Catalysed by homoserine O-succinyltransferase/O-acetyltransferase: metA (UTI89_C4572).
  Taurine => Sulfite. Taurine + 2-Oxoglutarate + Oxygen <=> Sulfite + Aminoacetaldehyde + Succinate + CO2 (R05320, EC 1.14.11.17). Catalysed by taurine dioxygenase: tauD (UTI89_C0387).
  Alkanesulfonate => Sulfite. Alkanesulfonate + Reduced FMN + Oxygen <=> Aldehyde + FMN + Sulfite + H2O (R07210, EC 1.14.14.5). Catalysed by FMN reductase: ycbP (UTI89_C1009); alkanesulfonate monooxygenase: ycbN (UTI89_C1007).
  Methanesulfonic acid => Sulfite. Methanesulfonic acid + Reduced FMN + Oxygen <=> FMN + Sulfite + H2O + Formaldehyde (R10206, EC 1.14.14.34, 1.14.14.5). Catalysed by FMN reductase: ycbP; alkanesulfonate monooxygenase: ycbN.

## Other genes on the map
  cysP (UTI89_C2758): thiosulfate binding protein [K02048]
  sbp (UTI89_C4501): sulfate-binding protein precursor [K23163]
  cysU (UTI89_C2757): sulfate transport system permease protein CysT [K02046]
  cysW (UTI89_C2756): ABC-type sulfate transport system permease component [K02047]
  cysA (UTI89_C2755): sulfate transport ATP-binding protein CysA [K02045; EC 7.3.2.3]
  tauA (UTI89_C0384): taurine-binding periplasmic protein precursor [K15551]
  tauC (UTI89_C0386): taurine transport system permease protein TauC [K15552]
  tauB (UTI89_C0385): taurine transport ATP-binding protein TauB [K10831; EC 7.6.2.7]
  ycbO (UTI89_C1008): putative aliphatic sulfonates binding protein precursor [K15553]
  ycbM (UTI89_C1006): putative aliphatic sulfonates transport permease protein ssuC [K15554]
  ycbE (UTI89_C1005): putative aliphatic sulfonates transport ATP-binding protein ssuB [K15555; EC 7.6.2.14]

## Modules complete in this genome
  Cysteine biosynthesis, serine => cysteine (M00021)
  Assimilatory sulfate reduction, sulfate => H2S (M00176)
